One subsystem of E_coli_K12_iJO1366 (ankueken/SCC), a genome-scale metabolic model of Escherichia coli str. K-12 substr. MG1655: 9 reactions and 8 genes.

1. Aminoacetone:oxygen oxidoreductase(deaminating)(flavin-containing), EC 1.4.3.21, 1.4.3.4, 1.4.3.6
   Aminoacetone + H2O + O2 => Hydrogen peroxide + Methylglyoxal + Ammonium  (cytosol)

2. aldose reductase (methylglyoxal), EC 1.1.1, 1.1.1.-
   H+ + Methylglyoxal + Nicotinamide adenine dinucleotide phosphate - reduced => Acetol + Nicotinamide adenine dinucleotide phosphate  (cytosol)
   Genes: dkgA or dkgB or yeaE or gpr

3. glyoxalase III, EC 4.2.1.130
   H2O + Methylglyoxal => H+ + D-Lactate  (cytosol)

4. D-Lactaldehyde:NAD+ 1-oxidoreductase, EC 1.1.1.21
   H+ + Methylglyoxal + Nicotinamide adenine dinucleotide - reduced => D-Lactaldehyde + Nicotinamide adenine dinucleotide  (cytosol)
   Genes: gldA

5. lacaldehyde reductase (R-propane-1,2-diol forming), EC 1.1.1.77
   H+ + D-Lactaldehyde + Nicotinamide adenine dinucleotide - reduced <=> (R)-Propane-1,2-diol + Nicotinamide adenine dinucleotide  (cytosol)

6. L-Lactaldehyde:NADP+ 1-oxidoreductase, EC 1.1.1.21
   H+ + Methylglyoxal + Nicotinamide adenine dinucleotide phosphate - reduced => L-Lactaldehyde + Nicotinamide adenine dinucleotide phosphate  (cytosol)

7. lactoylglutathione lyase, EC 4.4.1.5
   Reduced glutathione + Methylglyoxal => (R)-S-Lactoylglutathione  (cytosol)
   Genes: gloA

8. hydroxyacylglutathione hydrolase, EC 3.1.2.6
   H2O + (R)-S-Lactoylglutathione => Reduced glutathione + H+ + D-Lactate  (cytosol)
   Genes: gloB

9. methylglyoxal synthase, EC 4.2.3.3
   Dihydroxyacetone phosphate => Methylglyoxal + Phosphate  (cytosol)
   Genes: mgsA

Genes: dkgA, dkgB, yeaE, gpr, gloB, gldA, gloA, mgsA

Subsystem: Methylglyoxal Metabolism